C5-branched dibasic acid metabolism in Saccharomyces cerevisiae S288C
Subsystem of Model Exported from COBRA Toolbox (hongzhonglu/yeast_GEM_multi_omics_analysis), a genome-scale metabolic model of Saccharomyces cerevisiae S288C. It holds 3 reactions and 2 genes.

1. itaconate-CoA ligase (ADP-forming)
   ATP + CoA + itaconate <=> ADP + itaconyl-CoA + phosphate  (cytoplasm)
   Genes: LSC2 [YGR244C] and LSC1 [YOR142W]

2. spontaneous cis-aconitate(3-) to trans-aconitate
   cis-aconitate <=> trans-aconitate  (cytoplasm)

3. spontaneous cis-aconitate(3-) to trans-aconitate
   cis-aconitate <=> trans-aconitate  (cytoplasm)

Genes: LSC2, LSC1